Cysteine and methionine metabolism in Synechococcus sp. PCC 7502
Subsystem of Path2Models BMID000000142420, a genome-scale metabolic model of Synechococcus sp. PCC 7502. It holds 20 reactions and 20 genes.
The model assigns no subsystems; reactions are grouped by the KEGG pathway of their KEGG reaction, so a group may be only a fragment of its pathway. Arrows are two-way because the pipeline did not curate directions.

1. ATP:L-aspartate 4-phosphotransferase (MNXR861_i), EC 2.7.2.4
   ATP + L-aspartate(1-) <-> 4-phosphonato-L-aspartic acid(2-) + ADP  (intracellular)
   Genes: Syn7502_00347

2. L-Aspartate-4-semialdehyde:NADP+ oxidoreductase (phosphorylating) (MNXR832_i), EC 1.2.1.11
   H(+) + 4-phosphonato-L-aspartic acid(2-) + NADPH <-> L-aspartate 4-semialdehyde + NADP(+) + phosphate  (intracellular)
   Genes: Syn7502_01705

3. L-Homoserine:NAD+ oxidoreductase (MNXR3044_i), EC 1.1.1.3
   H(+) + NADH(2-) + L-aspartate 4-semialdehyde <-> L-homoserine zwitterion + NAD(+)  (intracellular)
   Genes: Syn7502_03571

4. L-homoserine:NADP+ oxidoreductase (MNXR3045_i), EC 1.1.1.3
   H(+) + L-aspartate 4-semialdehyde + NADPH <-> L-homoserine zwitterion + NADP(+)  (intracellular)
   Genes: Syn7502_03571

5. Acetyl-CoA:L-homoserine O-acetyltransferase (MNXR3046_i), EC 2.3.1.31
   CoA + O-acetyl-L-homoserine zwitterion <-> acetyl-CoA(4-) + L-homoserine zwitterion  (intracellular)
   Genes: Syn7502_01177

6. acetyl-CoA:L-serine O-acetyltransferase (MNXR4808_i), EC 2.3.1.30
   CoA + O-acetyl-L-serine zwitterion <-> acetyl-CoA(4-) + L-serine  (intracellular)
   Genes: Syn7502_00900

7. 5-Methylthio-5-deoxy-D-ribose-1-phosphate ketol-isomerase (MNXR3650_i), EC 5.3.1.23
   S-methyl-5-thio-alpha-D-ribose 1-phosphate(2-) <-> S-methyl-5-thio-D-ribulose 1-phosphate(2-)  (intracellular)
   Genes: Syn7502_00983

8. S-methyl-5'-thioadenosine:phosphate S-methyl-5-thio-alpha-D-ribosyl-transferase (MNXR3639_i), EC 2.4.2.28
   adenine + S-methyl-5-thio-alpha-D-ribose 1-phosphate(2-) <-> 5'-S-methyl-5'-thioadenosine + phosphate  (intracellular)
   Genes: Syn7502_03055

9. S-Adenosyl-L-homocysteine hydrolase (MNXR578_i), EC 3.3.1.1
   S-adenosyl-L-homocysteine + H2O <-> homocysteine zwitterion + adenosine  (intracellular)
   Genes: Syn7502_03069

10. 5-Methyltetrahydrofolate:L-homocysteine S-methyltransferase (MNXR3495_i), EC 2.1.1.13, 2.1.1.14
   L-methionine zwitterion + (6S)-5,6,7,8-tetrahydrofolate <-> homocysteine zwitterion + 5-methyltetrahydrofolate(2-)  (intracellular)
   Genes: Syn7502_01998

11. S-Adenosyl-L-methionine:L-homocysteine S-methyltransferase (MNXR2929_i), EC 2.1.1.-, 2.1.1.10
   H(+) + S-adenosyl-L-homocysteine + L-methionine zwitterion <-> homocysteine zwitterion + S-adenosyl-L-methionine  (intracellular)
   Genes: Syn7502_01998

12. ATP:L-methionine S-adenosyltransferase (MNXR3487_i), EC 2.5.1.6
   H2O + ATP + L-methionine zwitterion <-> diphosphate(3-) + S-adenosyl-L-methionine + phosphate  (intracellular)
   Genes: Syn7502_01355

13. S-Adenosyl-L-methionine:DNA (cytosine-5-)-methyltransferase (MNXR59724_i), EC 2.1.1.37
   H(+) + a DNA 5-methylcytosine + S-adenosyl-L-homocysteine <-> DNA-Cytosines + S-adenosyl-L-methionine  (intracellular)
   Genes: Syn7502_00377 or Syn7502_01121 or Syn7502_01160 or Syn7502_01527 or Syn7502_01924 or Syn7502_02128 or Syn7502_02815

14. Trimethylaminoacetate:L-homosysteine S-methyltransferase (MNXR949_i), EC 2.1.1.5
   homocysteine zwitterion + betaine <-> N,N-dimethylglycine zwitterion + L-methionine zwitterion  (intracellular)
   Genes: Syn7502_01998

15. 5-Methyltetrahydropteroyltri-L-glutamate:L-homocysteine S-methyltransferase (MNXR7613_i), EC 2.1.1.14
   homocysteine zwitterion + 5-methyltetrahydropteroyltri-L-glutamate(4-) <-> tetrahydropteroyltri-L-glutamate(4-) + L-methionine zwitterion  (intracellular)
   Genes: Syn7502_01998

16. O3-acetyl-L-serine:hydrogen-sulfide 2-amino-2-carboxyethyltransferase (MNXR30965_i), EC 2.5.1.47, 2.5.1.49, 2.5.1.65, 4.2.99.8
   acetate + L-cysteine zwitterion <-> O-acetyl-L-serine zwitterion + hydrogen sulfide  (intracellular)
   Genes: Syn7502_01871 or Syn7502_01902

17. L-cysteate:2-oxoglutarate aminotransferase (MNXR31786_i), EC 2.6.1.1
   2-oxoglutarate + L-cysteate(1-) <-> 3-sulfonatopyruvate(2-) + L-glutamate  (intracellular)
   Genes: Syn7502_01352

18. 3-sulfino-L-alanine:2-oxoglutarate aminotransferase (MNXR54915_i), EC 2.6.1.-, 2.6.1.1
   2-oxoglutarate + 3-sulfino-L-alanine <-> 3-sulfinyl-pyruvate + L-glutamate  (intracellular)
   Genes: Syn7502_01352

19. L-Cysteine:2-oxoglutarate aminotransferase (MNXR30967_i), EC 2.6.1.1, 2.6.1.3
   2-oxoglutarate + L-cysteine zwitterion <-> 3-mercaptopyruvate + L-glutamate  (intracellular)
   Genes: Syn7502_01352

20. L-cysteine:2-oxoglutarate aminotransferase (MNXR1357_i), EC 2.6.1.1
   2-oxoglutarate + L-cysteine zwitterion <-> 3-mercaptopyruvate + glutamate(1-)  (intracellular)
   Genes: Syn7502_01352